A KEGG organism pathway
Organism: Paraburkholderia sp. 22B1P (Prokaryotes > Bacteria > Betaproteobacteria > Paraburkholderia)
The steps and any description are KEGG's general ones. This genome's genes are matched to them by orthology.
Only part of this genome's gene assignments is listed here.

[Reaction sequence 1 (genes listed for only part of it)]
Step 1: Phenylacetic acid => Phenylacetyl-CoA. ATP + Phenylacetic acid + CoA <=> AMP + Diphosphate + Phenylacetyl-CoA (R02539, EC 6.2.1.30). Catalysed by phenylacetate-CoA ligase: paaK (PBP221_28760).
Step 2: Phenylacetyl-CoA => 2-(1,2-Epoxy-1,2-dihydrophenyl)acetyl-CoA. Phenylacetyl-CoA + Oxygen + NADPH + H+ <=> 2-(1,2-Epoxy-1,2-dihydrophenyl)acetyl-CoA + H2O + NADP+ (R09838, EC 1.14.13.149). Catalysed by ring-1,2-phenylacetyl-CoA epoxidase subunit PaaA: paaA (PBP221_30460); ring-1,2-phenylacetyl-CoA epoxidase subunit PaaB: paaB (PBP221_30470); ring-1,2-phenylacetyl-CoA epoxidase subunit PaaC: paaC (PBP221_30480); ring-1,2-phenylacetyl-CoA epoxidase subunit PaaD: paaD (PBP221_30490); ring-1,2-phenylacetyl-CoA epoxidase subunit PaaE: paaE (PBP221_30500).
Step 3: 2-(1,2-Epoxy-1,2-dihydrophenyl)acetyl-CoA <=> 2-Oxepin-2(3H)-ylideneacetyl-CoA (R09837, EC 5.3.3.18). Catalysed by 2-(1,2-epoxy-1,2-dihydrophenyl)acetyl-CoA isomerase: paaG (PBP221_28740).
Step 4: 2-Oxepin-2(3H)-ylideneacetyl-CoA => 3-Oxo-5,6-dehydrosuberyl-CoA semialdehyde. Reaction R09836.
Step 5: 3-Oxo-5,6-dehydrosuberyl-CoA semialdehyde => 3-Oxo-5,6-dehydrosuberyl-CoA. Reaction R09820.
Step 6: 3-Oxo-5,6-dehydrosuberyl-CoA => 5-Carboxy-2-pentenoyl-CoA. 3-Oxo-5,6-dehydrosuberyl-CoA + CoA <=> 5-Carboxy-2-pentenoyl-CoA + Acetyl-CoA (R09839, EC 2.3.1.223). Catalysed by 2-(1,2-epoxy-1,2-dihydrophenyl)acetyl-CoA isomerase: paaG.
Step 7: 5-Carboxy-2-pentenoyl-CoA => (3S)-3-Hydroxyadipyl-CoA. 5-Carboxy-2-pentenoyl-CoA + H2O <=> (3S)-3-Hydroxyadipyl-CoA (R06942, EC 4.2.1.17). Catalysed by enoyl-CoA hydratase: PBP221_28710, PBP221_48610, PBP221_58690.
Step 8: (3S)-3-Hydroxyadipyl-CoA => 3-Oxoadipyl-CoA. (3S)-3-Hydroxyadipyl-CoA + NAD+ <=> 3-Oxoadipyl-CoA + NADH + H+ (R06941, EC 1.1.1.157). Catalysed by 3-hydroxybutyryl-CoA dehydrogenase: PBP221_22130, PBP221_35400, PBP221_66760, PBP221_67620.
Step 9: 3-Oxoadipyl-CoA => Succinyl-CoA. Reaction R00829.

[Further reactions]
  trans-Cinnamate => cis-3-(3-Carboxyethenyl)-3,5-cyclohexadiene-1,2-diol. trans-Cinnamate + Oxygen + NADH + H+ <=> cis-3-(3-Carboxyethenyl)-3,5-cyclohexadiene-1,2-diol + NAD+ (R06783, EC 1.14.12.19). Catalysed by 3-phenylpropionate/trans-cinnamate dioxygenase ferredoxin reductase component: PBP221_13120, PBP221_34710, PBP221_37790, PBP221_53680.
  trans-3-Hydroxycinnamate => trans-2,3-Dihydroxycinnamate. trans-3-Hydroxycinnamate + Oxygen + NADH + H+ <=> trans-2,3-Dihydroxycinnamate + H2O + NAD+ (R06787, EC 1.14.13.127). Catalysed by 3-(3-hydroxy-phenyl)propionate hydroxylase: PBP221_34170, PBP221_56220.
  3-(3-Hydroxyphenyl)propanoic acid => 3-(2,3-Dihydroxyphenyl)propanoate. 3-(3-Hydroxyphenyl)propanoic acid + Oxygen + NADH + H+ <=> 3-(2,3-Dihydroxyphenyl)propanoate + H2O + NAD+ (R06786, EC 1.14.13.127). Catalysed by 3-(3-hydroxy-phenyl)propionate hydroxylase: PBP221_34170, PBP221_56220.
  Phenylpropanoate => cis-3-(Carboxy-ethyl)-3,5-cyclo-hexadiene-1,2-diol. Phenylpropanoate + Oxygen + NADH + H+ <=> cis-3-(Carboxy-ethyl)-3,5-cyclo-hexadiene-1,2-diol + NAD+ (R06782, EC 1.14.12.19). Catalysed by 3-phenylpropionate/trans-cinnamate dioxygenase ferredoxin reductase component: PBP221_13120, PBP221_34710, PBP221_37790, PBP221_53680.
  Phenylacetyl-CoA => Phenylacetic acid. Phenylacetyl-CoA + H2O <=> Phenylacetic acid + CoA (R09840, EC 3.1.2.-). Catalysed by acyl-CoA thioesterase: paaI (PBP221_28750).
  Phenyllactate <=> Phenylpyruvate. Phenyllactate + NAD+ <=> Phenylpyruvate + NADH + H+ (R01370, EC 1.1.1.237). Catalysed by hydroxycarboxylate dehydrogenase B: PBP221_47660.
  Phenylpyruvate <=> L-Phenylalanine. L-Phenylalanine + 2-Oxoglutarate <=> Phenylpyruvate + L-Glutamate (R00694, EC 2.6.1.57, 2.6.1.9). Catalysed by histidinol-phosphate aminotransferase: hisC (PBP221_03260), hisC (PBP221_08010), hisC (PBP221_29450); aromatic-amino-acid transaminase: PBP221_13010, PBP221_21890, PBP221_45580.
  D-Phenylalanine => Phenylpyruvate. D-Phenylalanine + H2O + Quinone <=> Phenylpyruvate + Ammonia + Hydroquinone (R01374, EC 1.4.5.1). Catalysed by D-amino-acid dehydrogenase: PBP221_08250, PBP221_29760, PBP221_37190, PBP221_40140.
  Phenylpyruvate => 2-Hydroxyphenylacetate. Phenylpyruvate + Oxygen <=> 2-Hydroxyphenylacetate + CO2 (R01372, EC 1.13.11.27). Catalysed by 4-hydroxyphenylpyruvate dioxygenase: hppD (PBP221_30550), PBP221_53470.
  Phenylacetaldehyde <=> Phenylacetic acid. Phenylacetaldehyde + NAD+ + H2O <=> Phenylacetic acid + NADH + H+ (R02536, EC 1.2.1.39). Catalysed by phenylacetaldehyde dehydrogenase: PBP221_37240, PBP221_52610.
  2-Phenylacetamide => Phenylacetic acid. 2-Phenylacetamide + H2O <=> Phenylacetic acid + Ammonia (R02540, EC 3.5.1.4). Catalysed by amidase: PBP221_01130, PBP221_15210, PBP221_41370, PBP221_45340, PBP221_64590, PBP221_66060, PBP221_70340, PBP221_76540, PBP221_76770.
  L-Phenylalanine => 2-Phenylacetamide. L-Phenylalanine + Oxygen <=> 2-Phenylacetamide + CO2 (R00698, EC 1.11.1.21). Catalysed by catalase-peroxidase: katG (PBP221_71220), katG (PBP221_80760).
  L-Phenylalanine => L-Tyrosine. Tetrahydrobiopterin + L-Phenylalanine + Oxygen <=> Dihydrobiopterin + L-Tyrosine + H2O (R01795, EC 1.14.16.1). Catalysed by phenylalanine-4-hydroxylase: phhA (PBP221_32560).
  Phenyllactate <=> Phenylpyruvate. Phenyllactate + NADP+ <=> Phenylpyruvate + NADPH + H+ (R01371, EC 1.1.1.237). Catalysed by hydroxycarboxylate dehydrogenase B: PBP221_47660.

This pathway is Phenylalanine metabolism - Paraburkholderia sp. 22B1P.
KEGG pathway pazz00360
Class: Metabolism > Amino acid metabolism
